mitoMAP (StochasticBiology/MROs): Cysteine degradation II
Organism: Mus musculus
7 reactions and 7 genes.

1. CYSTA L-Cysteine + 2-Oxoglutarate --> Mercaptopyruvate + Glutamate (CYSTA), EC 2.6.1.1
   2-Oxoglutarate + L-Cysteine <=> L-Glutamate + Mercaptopyruvate  (cytosol)
   Genes: Got1 or ENSG00000120053

2. MCPST Hydrogen cyanide + Mercaptopyruvate --> Thiocyanate + Pyruvate (MCPST), EC 2.8.1.2
   Cyanide ion + Mercaptopyruvate => H + Pyruvate + Thiocyanate  (cytosol)
   Genes: Got2 or ENSG00000128309

3. r0595B mitoMap Mercaptopyruvate + Sulfite --> Thiosulfate + Pyruvate (r0595B_mitoMap), EC 2.8.1.2
   H + Sulfite + Mercaptopyruvate => Pyruvate + Thiosulfate  (cytosol)
   Genes: Mpst or ENSG00000128309

4. MCLOR 3-Mercaptolactate + NAD+ --> Mercaptopyruvate + NADH + H+ (MCLOR), EC 1.1.1.27
   NAD + 3-Mercaptolactate <=> H + NADH + Mercaptopyruvate  (cytosol)
   Genes: Ldhb or ENSG00000111716

5. CYSTAm L-Cysteine + 2-Oxoglutarate --> Mercaptopyruvate + Glutamate (CYSTAm), EC 2.6.1.1
   2-Oxoglutarate + L-Cysteine <=> L-Glutamate + Mercaptopyruvate  (mitochondrion)
   Genes: Got2

6. MCPSTm mitoMap Hydrogen cyanide + Mercaptopyruvate --> Thiocyanate + Pyruvate (MCPSTm_mitoMap), EC 2.8.1.2
   Cyanide ion + Mercaptopyruvate => H + Pyruvate + Thiocyanate  (mitochondrion)
   Genes: Mpst or ENSG00000128309

7. r0595m mitoMap Mercaptopyruvate + Sulfite --> Thiosulfate + Pyruvate (r0595m_mitoMap), EC 2.8.1.2
   H + Sulfite + Mercaptopyruvate => Pyruvate + Thiosulfate  (mitochondrion)
   Genes: Mpst or ENSG00000128309

Genes: Got1, ENSG00000120053, Got2, ENSG00000128309, Mpst, Ldhb, ENSG00000111716